A KEGG organism pathway
Organism: Brevibacterium aurantiacum (Prokaryotes > Bacteria > Actinomycetota > Brevibacterium) (part 2 of 7)
Projected from a reference pathway through KEGG orthologs, so not all of it need apply to this organism.

[Reaction sequence 11 (genes listed for only part of it)]
4) 5-Amino-6-(5'-phospho-D-ribitylamino)uracil <=> 5-Amino-6-(1-D-ribitylamino)uracil. Reaction R07280. No gene is listed for this step.
5) New starting compound: D-Ribulose 5-phosphate <=> L-3,4-Dihydroxybutan-2-one 4-phosphate. D-Ribulose 5-phosphate <=> L-3,4-Dihydroxybutan-2-one 4-phosphate + Formate (R07281, EC 4.1.99.12). Catalysed by 3,4-dihydroxy 2-butanone 4-phosphate synthase / GTP cyclohydrolase II: BLSMQ_3499.
6) 5-Amino-6-(1-D-ribitylamino)uracil + L-3,4-Dihydroxybutan-2-one 4-phosphate <=> 6,7-Dimethyl-8-(D-ribityl)lumazine. 5-Amino-6-(1-D-ribitylamino)uracil + L-3,4-Dihydroxybutan-2-one 4-phosphate <=> 6,7-Dimethyl-8-(D-ribityl)lumazine + 2 H2O + Orthophosphate (R04457, EC 2.5.1.78). Catalysed by 6,7-dimethyl-8-ribityllumazine synthase: BLSMQ_3500.
7) 6,7-Dimethyl-8-(D-ribityl)lumazine <=> Riboflavin. 2 6,7-Dimethyl-8-(D-ribityl)lumazine <=> Riboflavin + 5-Amino-6-(1-D-ribitylamino)uracil (R00066, EC 2.5.1.9). Catalysed by riboflavin synthase: BLSMQ_3498.
8) Riboflavin <=> FMN. ATP + Riboflavin <=> ADP + FMN (R00549, EC 2.7.1.26). Catalysed by riboflavin kinase / FMN adenylyltransferase: BLSMQ_2536.
9) FMN <=> FAD. ATP + FMN <=> Diphosphate + FAD (R00161, EC 2.7.7.2). Catalysed by riboflavin kinase / FMN adenylyltransferase: BLSMQ_2536.

[Reaction sequence 12]
1) ADP <=> dADP. dADP + Thioredoxin disulfide + H2O <=> Thioredoxin + ADP (R02017, EC 1.17.4.1). Catalysed by ribonucleoside-diphosphate reductase alpha chain: BLSMQ_1115, BLSMQ_2869; ribonucleoside-diphosphate reductase beta chain: BLSMQ_1114, BLSMQ_2868.
2) dADP <=> dATP. ATP + dADP <=> ADP + dATP (R01137, EC 2.7.4.6). Catalysed by nucleoside-diphosphate kinase: BLSMQ_1801.
3) New starting compound: GDP <=> dGDP. dGDP + Thioredoxin disulfide + H2O <=> GDP + Thioredoxin (R02019, EC 1.17.4.1). Catalysed by ribonucleoside-diphosphate reductase alpha chain: BLSMQ_1115, BLSMQ_2869; ribonucleoside-diphosphate reductase beta chain: BLSMQ_1114, BLSMQ_2868.
4) dGDP <=> dGTP. ATP + dGDP <=> ADP + dGTP (R01857, EC 2.7.4.6). Catalysed by nucleoside-diphosphate kinase: BLSMQ_1801.
5) New starting compound: CDP <=> dCDP. dCDP + Thioredoxin disulfide + H2O <=> Thioredoxin + CDP (R02024, EC 1.17.4.1). Catalysed by ribonucleoside-diphosphate reductase alpha chain: BLSMQ_1115, BLSMQ_2869; ribonucleoside-diphosphate reductase beta chain: BLSMQ_1114, BLSMQ_2868.
6) dCDP <=> dCTP. ATP + dCDP <=> ADP + dCTP (R02326, EC 2.7.4.6). Catalysed by nucleoside-diphosphate kinase: BLSMQ_1801.
7) New starting compound: UDP <=> dUDP. dUDP + Thioredoxin disulfide + H2O <=> Thioredoxin + UDP (R02018, EC 1.17.4.1). Catalysed by ribonucleoside-diphosphate reductase alpha chain: BLSMQ_1115, BLSMQ_2869; ribonucleoside-diphosphate reductase beta chain: BLSMQ_1114, BLSMQ_2868.
8) dUDP <=> dUTP. ATP + dUDP <=> ADP + dUTP (R02331, EC 2.7.4.6). Catalysed by nucleoside-diphosphate kinase: BLSMQ_1801.

[Reaction sequence 13]
1) L-Aspartate <=> Iminoaspartate. L-Aspartate + Oxygen <=> Iminoaspartate + Hydrogen peroxide (R00481, EC 1.4.3.16). Catalysed by L-aspartate oxidase: BLSMQ_2995. Alternatively: L-Aspartate + NAD+ <=> Iminoaspartate + NADH + H+ (R07410, EC 1.4.1.21). Catalysed by aspartate dehydrogenase: BLSMQ_3174. Alternatively: L-Aspartate + NADP+ <=> Iminoaspartate + NADPH + H+ (R07407, EC 1.4.1.21). Catalysed by aspartate dehydrogenase: BLSMQ_3174.
2) Iminoaspartate <=> Quinolinate. Quinolinate + 2 H2O + Orthophosphate <=> Iminoaspartate + Glycerone phosphate (R04292, EC 2.5.1.72). Catalysed by quinolinate synthase: BLSMQ_2994.
3) Quinolinate <=> Nicotinate D-ribonucleotide. Nicotinate D-ribonucleotide + Diphosphate + CO2 <=> Quinolinate + 5-Phospho-alpha-D-ribose 1-diphosphate (R03348, EC 2.4.2.19). Catalysed by nicotinate-nucleotide pyrophosphorylase (carboxylating): BLSMQ_2996.
4) Nicotinate D-ribonucleotide <=> Deamino-NAD+. ATP + Nicotinate D-ribonucleotide <=> Diphosphate + Deamino-NAD+ (R03005, EC 2.7.7.18). Catalysed by nicotinate-nucleotide adenylyltransferase: BLSMQ_1814.
5) Deamino-NAD+ <=> NAD+. ATP + Deamino-NAD+ + Ammonia <=> AMP + Diphosphate + NAD+ (R00189, EC 6.3.1.5). Catalysed by NAD+ synthase: BLSMQ_2261.

[Reaction sequence 14]
1) D-Fructose 6-phosphate <=> D-Glucosamine 6-phosphate. L-Glutamine + D-Fructose 6-phosphate <=> L-Glutamate + D-Glucosamine 6-phosphate (R00768, EC 2.6.1.16). Catalysed by glutamine---fructose-6-phosphate transaminase (isomerizing): BLSMQ_2963.
2) D-Glucosamine 6-phosphate <=> alpha-D-Glucosamine 1-phosphate. alpha-D-Glucosamine 1-phosphate <=> D-Glucosamine 6-phosphate (R02060, EC 5.4.2.10). Catalysed by phosphoglucosamine mutase: BLSMQ_2966.
3) alpha-D-Glucosamine 1-phosphate <=> N-Acetyl-alpha-D-glucosamine 1-phosphate. Acetyl-CoA + alpha-D-Glucosamine 1-phosphate <=> CoA + N-Acetyl-alpha-D-glucosamine 1-phosphate (R05332, EC 2.3.1.157). Catalysed by bifunctional UDP-N-acetylglucosamine pyrophosphorylase / glucosamine-1-phosphate N-acetyltransferase: BLSMQ_1303.
4) N-Acetyl-alpha-D-glucosamine 1-phosphate <=> UDP-N-acetyl-alpha-D-glucosamine. UTP + N-Acetyl-alpha-D-glucosamine 1-phosphate <=> Diphosphate + UDP-N-acetyl-alpha-D-glucosamine (R00416, EC 2.7.7.23). Catalysed by bifunctional UDP-N-acetylglucosamine pyrophosphorylase / glucosamine-1-phosphate N-acetyltransferase: BLSMQ_1303.
5) UDP-N-acetyl-alpha-D-glucosamine <=> UDP-N-acetyl-3-(1-carboxyvinyl)-D-glucosamine. Phosphoenolpyruvate + UDP-N-acetyl-alpha-D-glucosamine <=> UDP-N-acetyl-3-(1-carboxyvinyl)-D-glucosamine + Orthophosphate (R00660, EC 2.5.1.7). Catalysed by UDP-N-acetylglucosamine 1-carboxyvinyltransferase: BLSMQ_1765, BLSMQ_2616.
6) UDP-N-acetyl-3-(1-carboxyvinyl)-D-glucosamine <=> UDP-N-acetylmuramate. UDP-N-acetylmuramate + NAD+ <=> UDP-N-acetyl-3-(1-carboxyvinyl)-D-glucosamine + NADH + H+ (R03191, EC 1.3.1.98). Catalysed by UDP-N-acetylmuramate dehydrogenase: BLSMQ_1194. Alternatively: UDP-N-acetylmuramate + NADP+ <=> UDP-N-acetyl-3-(1-carboxyvinyl)-D-glucosamine + NADPH + H+ (R03192, EC 1.3.1.98). Catalysed by UDP-N-acetylmuramate dehydrogenase: BLSMQ_1194.

[Reaction sequence 15]
1) L-Glutamate <=> N-Acetyl-L-glutamate. Acetyl-CoA + L-Glutamate <=> CoA + N-Acetyl-L-glutamate (R00259, EC 2.3.1.1). Catalysed by amino-acid N-acetyltransferase: BLSMQ_1010; glutamate N-acetyltransferase / amino-acid N-acetyltransferase: BLSMQ_2423; N-acetylglutamate synthase: BLSMQ_1669.
2) N-Acetyl-L-glutamate <=> N-Acetyl-L-glutamate 5-phosphate. ATP + N-Acetyl-L-glutamate <=> ADP + N-Acetyl-L-glutamate 5-phosphate (R02649, EC 2.7.2.8). Catalysed by acetylglutamate kinase: BLSMQ_2422.
3) N-Acetyl-L-glutamate 5-phosphate <=> N-Acetyl-L-glutamate 5-semialdehyde. N-Acetyl-L-glutamate 5-semialdehyde + Orthophosphate + NADP+ <=> N-Acetyl-L-glutamate 5-phosphate + NADPH + H+ (R03443, EC 1.2.1.38). Catalysed by N-acetyl-gamma-glutamyl-phosphate reductase: BLSMQ_2424.
4) N-Acetyl-L-glutamate 5-semialdehyde <=> N-Acetylornithine. N-Acetylornithine + 2-Oxoglutarate <=> N-Acetyl-L-glutamate 5-semialdehyde + L-Glutamate (R02283, EC 2.6.1.11). Catalysed by acetylornithine/N-succinyldiaminopimelate aminotransferase: BLSMQ_2421.
5) N-Acetylornithine <=> L-Ornithine. N-Acetylornithine + H2O <=> Acetate + L-Ornithine (R00669, EC 3.5.1.16). Catalysed by acetylornithine deacetylase: BLSMQ_1447. Alternatively: N-Acetylornithine + L-Glutamate <=> L-Ornithine + N-Acetyl-L-glutamate (R02282, EC 2.3.1.35). Catalysed by glutamate N-acetyltransferase / amino-acid N-acetyltransferase: BLSMQ_2423.

[Reaction sequence 16]
1) Acetyl-CoA + Oxaloacetate <=> Citrate. Reaction R00351 (BLSMQ_1672, BLSMQ_1035), as in step 1 of reaction sequence 2.
2) Citrate <=> cis-Aconitate. Reaction R01325 (BLSMQ_0714, BLSMQ_2304), as in step 2 of reaction sequence 2.
3) cis-Aconitate <=> Isocitrate. Reaction R01900 (BLSMQ_0714, BLSMQ_2304), as in step 2 of reaction sequence 2.
4) Isocitrate <=> Glyoxylate. Isocitrate <=> Succinate + Glyoxylate (R00479, EC 4.1.3.1). Catalysed by isocitrate/methylisocitrate lyase: BLSMQ_0409.
5) Acetyl-CoA + Glyoxylate <=> (S)-Malate. (S)-Malate + CoA <=> Acetyl-CoA + H2O + Glyoxylate (R00472, EC 2.3.3.9). Catalysed by malate synthase: BLSMQ_0411, BLSMQ_2515.
6) (S)-Malate <=> Oxaloacetate. Reaction R00342 (BLSMQ_0526, BLSMQ_3097), as in step 10 of reaction sequence 2.

[Reaction sequence 17]
1) UDP <=> dUDP. Reaction R02018 (BLSMQ_1115, BLSMQ_2869, BLSMQ_1114, BLSMQ_2868), as in step 7 of reaction sequence 12.
2) dUDP <=> dUTP. Reaction R02331 (BLSMQ_1801), as in step 8 of reaction sequence 12.
3) dUTP <=> dUMP. dUTP + H2O <=> dUMP + Diphosphate (R02100, EC 3.6.1.23). Catalysed by dUTP diphosphatase: BLSMQ_2312.
4) dUMP <=> dTMP. 5,10-Methylenetetrahydrofolate + dUMP + NADPH + H+ <=> Tetrahydrofolate + dTMP + NADP+ (R06613, EC 2.1.1.148). Catalysed by thymidylate synthase (FAD): BLSMQ_2635.
5) dTMP <=> dTDP. ATP + dTMP <=> ADP + dTDP (R02094, EC 2.7.4.9). Catalysed by dTMP kinase: BLSMQ_0955.
6) dTDP <=> dTTP. ATP + dTDP <=> ADP + dTTP (R02093, EC 2.7.4.6). Catalysed by nucleoside-diphosphate kinase: BLSMQ_1801.

[Reaction sequence 18]
1) Betaine <=> N,N-Dimethylglycine. Betaine + NADH + H+ + Oxygen <=> N,N-Dimethylglycine + NAD+ + Formaldehyde + H2O (R13016, EC 1.14.13.251). Catalysed by glycine betaine monooxygenase A: BLSMQ_0187, BLSMQ_3759; glycine betaine monooxygenase B: BLSMQ_0188, BLSMQ_3758.
2) N,N-Dimethylglycine <=> Sarcosine. N,N-Dimethylglycine + Tetrahydrofolate + Oxygen <=> Sarcosine + 5,10-Methylenetetrahydrofolate + Hydrogen peroxide (R01564, EC 1.5.3.10). Catalysed by dimethylglycine oxidase: BLSMQ_0189.
3) Sarcosine <=> Glycine. Sarcosine + H2O + Oxygen <=> Glycine + Formaldehyde + Hydrogen peroxide (R00610, EC 1.5.3.1). Catalysed by sarcosine oxidase, subunit alpha: BLSMQ_0122; sarcosine oxidase, subunit beta: BLSMQ_0120; sarcosine oxidase, subunit delta: BLSMQ_0121; sarcosine oxidase, subunit gamma: BLSMQ_0123. Alternatively: Sarcosine + Tetrahydrofolate + Oxygen <=> Glycine + 5,10-Methylenetetrahydrofolate + Hydrogen peroxide (R12967, EC 1.5.3.24). Catalysed by sarcosine oxidase, subunit alpha: BLSMQ_0122; sarcosine oxidase, subunit beta: BLSMQ_0120; sarcosine oxidase, subunit delta: BLSMQ_0121; sarcosine oxidase, subunit gamma: BLSMQ_0123.
4) Glycine <=> L-Serine. 5,10-Methylenetetrahydrofolate + Glycine + H2O <=> Tetrahydrofolate + L-Serine (R00945, EC 2.1.2.1). Catalysed by glycine hydroxymethyltransferase: BLSMQ_1266.
5) L-Serine <=> Pyruvate. L-Serine <=> Pyruvate + Ammonia (R00220, EC 4.3.1.17, 4.3.1.19). Catalysed by L-serine dehydratase: BLSMQ_0434; threonine dehydratase: BLSMQ_0132, BLSMQ_3438.

[Reaction sequence 19 (genes listed for only part of it)]
1) AMP <=> IMP. Reaction R00181. No gene is listed for this step.
2) IMP <=> Inosine. IMP + H2O <=> Inosine + Orthophosphate (R01126, EC 3.1.3.5). Catalysed by 5'-nucleotidase: BLSMQ_0977.
3) From the substrate of step 1: AMP <=> Adenosine. AMP + H2O <=> Adenosine + Orthophosphate (R00183, EC 3.1.3.5). Catalysed by 5'-nucleotidase: BLSMQ_0977.
4) Adenosine <=> Inosine. Adenosine + H2O <=> Inosine + Ammonia (R01560, EC 3.5.4.4). Catalysed by adenosine deaminase: BLSMQ_2844; purine-nucleoside/S-methyl-5'-thioadenosine phosphorylase / adenosine deaminase: BLSMQ_2338.
5) Inosine <=> Hypoxanthine. Inosine + Orthophosphate <=> Hypoxanthine + alpha-D-Ribose 1-phosphate (R01863, EC 2.4.2.1). Catalysed by purine-nucleoside phosphorylase: BLSMQ_2914; purine-nucleoside/S-methyl-5'-thioadenosine phosphorylase / adenosine deaminase: BLSMQ_2338.
6) Hypoxanthine <=> Xanthine. Hypoxanthine + NAD+ + H2O <=> Xanthine + NADH + H+ (R01768, EC 1.17.1.4). Catalysed by xanthine dehydrogenase small subunit: BLSMQ_0820; xanthine dehydrogenase large subunit: BLSMQ_0821.
7) Xanthine <=> Urate. Xanthine + NAD+ + H2O <=> Urate + NADH + H+ (R02103, EC 1.17.1.4). Catalysed by xanthine dehydrogenase small subunit: BLSMQ_0820; xanthine dehydrogenase large subunit: BLSMQ_0821.

[Reaction sequence 20]
1) IMP <=> Xanthosine 5'-phosphate. IMP + NAD+ + H2O <=> Xanthosine 5'-phosphate + NADH + H+ (R01130, EC 1.1.1.205). Catalysed by IMP dehydrogenase: BLSMQ_2982, BLSMQ_3014.
2) Xanthosine 5'-phosphate <=> GMP. ATP + Xanthosine 5'-phosphate + Ammonia <=> AMP + Diphosphate + GMP (R01230, EC 6.3.5.2). Catalysed by GMP synthase (glutamine-hydrolysing): BLSMQ_0079, BLSMQ_2979, BLSMQ_3312. Alternatively: ATP + Xanthosine 5'-phosphate + L-Glutamine + H2O <=> AMP + Diphosphate + GMP + L-Glutamate (R01231, EC 6.3.5.2). Catalysed by GMP synthase (glutamine-hydrolysing): BLSMQ_0079, BLSMQ_2979, BLSMQ_3312.
3) GMP <=> GDP. ATP + GMP <=> ADP + GDP (R00332, EC 2.7.4.8). Catalysed by guanylate kinase: BLSMQ_2195.
4) GDP <=> GTP. ATP + GDP <=> ADP + GTP (R00330, EC 2.7.4.6). Catalysed by nucleoside-diphosphate kinase: BLSMQ_1801.

[Reaction sequence 21]
1) UMP <=> UDP. ATP + UMP <=> ADP + UDP (R00158, EC 2.7.4.22). Catalysed by uridylate kinase: BLSMQ_2565.
2) UDP <=> UTP. ATP + UDP <=> ADP + UTP (R00156, EC 2.7.4.6). Catalysed by nucleoside-diphosphate kinase: BLSMQ_1801.
3) UTP <=> CTP. ATP + UTP + Ammonia <=> ADP + Orthophosphate + CTP (R00571, EC 6.3.4.2). Catalysed by CTP synthase: BLSMQ_2394. Alternatively: ATP + UTP + L-Glutamine + H2O <=> ADP + Orthophosphate + CTP + L-Glutamate (R00573, EC 6.3.4.2). Catalysed by CTP synthase: BLSMQ_2394.
4) CTP <=> CDP. ATP + CDP <=> ADP + CTP (R00570, EC 2.7.4.6). Catalysed by nucleoside-diphosphate kinase: BLSMQ_1801.

[Reaction sequence 22]
1) L-Aspartate <=> 4-Phospho-L-aspartate. Reaction R00480 (BLSMQ_0918), as in step 1 of reaction sequence 6.
2) 4-Phospho-L-aspartate <=> L-Aspartate 4-semialdehyde. Reaction R02291 (BLSMQ_0919), as in step 2 of reaction sequence 6.
3) L-Aspartate 4-semialdehyde <=> L-2,4-Diaminobutanoate. L-Glutamate + L-Aspartate 4-semialdehyde <=> 2-Oxoglutarate + L-2,4-Diaminobutanoate (R06977, EC 2.6.1.76). Catalysed by diaminobutyrate-2-oxoglutarate transaminase: BLSMQ_0436.
4) L-2,4-Diaminobutanoate <=> N(gamma)-Acetyldiaminobutyrate. L-2,4-Diaminobutanoate + Acetyl-CoA <=> N(gamma)-Acetyldiaminobutyrate + CoA (R06978, EC 2.3.1.178). Catalysed by L-2,4-diaminobutyric acid acetyltransferase: BLSMQ_0435.
5) N(gamma)-Acetyldiaminobutyrate <=> Ectoine. N(gamma)-Acetyldiaminobutyrate <=> H2O + Ectoine (R06979, EC 4.2.1.108). Catalysed by L-ectoine synthase: BLSMQ_0437.

[Reaction sequence 23]
1) D-Fructose 6-phosphate + D-Glyceraldehyde 3-phosphate <=> D-Erythrose 4-phosphate + D-Xylulose 5-phosphate (R01067, EC 2.2.1.1). Catalysed by transketolase: BLSMQ_2146.
2) D-Erythrose 4-phosphate + D-Fructose 6-phosphate <=> Sedoheptulose 7-phosphate + D-Glyceraldehyde 3-phosphate. Sedoheptulose 7-phosphate + D-Glyceraldehyde 3-phosphate <=> D-Erythrose 4-phosphate + D-Fructose 6-phosphate (R08575, EC 2.2.1.2). Catalysed by transaldolase: BLSMQ_2147.
3) Sedoheptulose 7-phosphate + D-Glyceraldehyde 3-phosphate <=> D-Ribose 5-phosphate + D-Xylulose 5-phosphate (R01641, EC 2.2.1.1). Catalysed by transketolase: BLSMQ_2146.
4) D-Xylulose 5-phosphate <=> D-Ribulose 5-phosphate. D-Ribulose 5-phosphate <=> D-Xylulose 5-phosphate (R01529, EC 5.1.3.1). Catalysed by ribulose-phosphate 3-epimerase: BLSMQ_2188.
5) D-Ribulose 5-phosphate <=> D-Ribose 5-phosphate. D-Ribose 5-phosphate <=> D-Ribulose 5-phosphate (R01056, EC 5.3.1.6). Catalysed by ribose 5-phosphate isomerase B: BLSMQ_1785.

[Reaction sequence 24]
1) Pantothenate <=> D-4'-Phosphopantothenate. ATP + Pantothenate <=> ADP + D-4'-Phosphopantothenate (R03018, EC 2.7.1.33). Catalysed by type I pantothenate kinase: BLSMQ_2964.
2) D-4'-Phosphopantothenate <=> (R)-4'-Phosphopantothenoyl-L-cysteine. CTP + D-4'-Phosphopantothenate + L-Cysteine <=> CMP + Diphosphate + (R)-4'-Phosphopantothenoyl-L-cysteine (R04231, EC 6.3.2.5). Catalysed by phosphopantothenoylcysteine decarboxylase / phosphopantothenate---cysteine ligase: BLSMQ_2193.
3) (R)-4'-Phosphopantothenoyl-L-cysteine <=> Pantetheine 4'-phosphate. (R)-4'-Phosphopantothenoyl-L-cysteine <=> Pantetheine 4'-phosphate + CO2 (R03269, EC 4.1.1.36). Catalysed by phosphopantothenoylcysteine decarboxylase / phosphopantothenate---cysteine ligase: BLSMQ_2193.
4) Pantetheine 4'-phosphate <=> Dephospho-CoA. ATP + Pantetheine 4'-phosphate <=> Diphosphate + Dephospho-CoA (R03035, EC 2.7.7.3). Catalysed by pantetheine-phosphate adenylyltransferase: BLSMQ_2600.
5) Dephospho-CoA <=> CoA. ATP + Dephospho-CoA <=> ADP + CoA (R00130, EC 2.7.1.24). Catalysed by dephospho-CoA kinase: BLSMQ_2162.

[Reaction sequence 25]
1) IMP <=> N6-(1,2-Dicarboxyethyl)-AMP. GTP + IMP + L-Aspartate <=> GDP + Orthophosphate + N6-(1,2-Dicarboxyethyl)-AMP (R01135, EC 6.3.4.4). Catalysed by adenylosuccinate synthase: BLSMQ_0622.
2) N6-(1,2-Dicarboxyethyl)-AMP <=> AMP. N6-(1,2-Dicarboxyethyl)-AMP <=> Fumarate + AMP (R01083, EC 4.3.2.2). Catalysed by adenylosuccinate lyase: BLSMQ_3688.
3) AMP <=> ADP. ATP + AMP <=> 2 ADP (R00127, EC 2.7.4.3). Catalysed by adenylate kinase: BLSMQ_1247.
4) ADP <=> ATP. ATP + NDP <=> ADP + Nucleoside triphosphate (R00331, EC 2.7.4.6). Catalysed by nucleoside-diphosphate kinase: BLSMQ_1801.

[Reaction sequence 26]
1) Tetrahydrofolate <=> 5,10-Methylenetetrahydrofolate. Reaction R00945 (BLSMQ_1266), as in step 4 of reaction sequence 18.
2) 5,10-Methylenetetrahydrofolate <=> 5,10-Methenyltetrahydrofolate. 5,10-Methylenetetrahydrofolate + NADP+ <=> 5,10-Methenyltetrahydrofolate + NADPH (R01220, EC 1.5.1.5). Catalysed by methylenetetrahydrofolate dehydrogenase (NADP+) / methenyltetrahydrofolate cyclohydrolase: BLSMQ_1267.
3) 5,10-Methenyltetrahydrofolate <=> 10-Formyltetrahydrofolate. 5,10-Methenyltetrahydrofolate + H2O <=> 10-Formyltetrahydrofolate + H+ (R01655, EC 3.5.4.9). Catalysed by methylenetetrahydrofolate dehydrogenase (NADP+) / methenyltetrahydrofolate cyclohydrolase: BLSMQ_1267.
4) 10-Formyltetrahydrofolate <=> Tetrahydrofolate. Tetrahydrofolate + Formate + ATP <=> ADP + Orthophosphate + 10-Formyltetrahydrofolate (R00943, EC 6.3.4.3). Catalysed by formate--tetrahydrofolate ligase: BLSMQ_3055.

[Reaction sequence 27]
1) alpha-D-Glucose <=> alpha-D-Glucose 6-phosphate. Reaction R01786 (BLSMQ_0601), as in step 1 of reaction sequence 4. Alternatively: Reaction R02189 (BLSMQ_1941), as in step 1 of reaction sequence 4.
2) alpha-D-Glucose 6-phosphate <=> D-Glucose 1-phosphate. D-Glucose 1-phosphate <=> alpha-D-Glucose 6-phosphate (R00959, EC 5.4.2.2). Catalysed by phosphoglucomutase: BLSMQ_0480.
3) D-Glucose 1-phosphate <=> UDP-glucose. UTP + D-Glucose 1-phosphate <=> Diphosphate + UDP-glucose (R00289, EC 2.7.7.9). Catalysed by UTP--glucose-1-phosphate uridylyltransferase: BLSMQ_3202.

[Reaction sequence 28]
1) Choline <=> Betaine aldehyde. Choline + Oxygen <=> Betaine aldehyde + Hydrogen peroxide (R01022, EC 1.1.3.17). Catalysed by choline oxidase: BLSMQ_2409.
2) Betaine aldehyde <=> Betaine. Betaine aldehyde + NAD+ + H2O <=> Betaine + NADH + 2 H+ (R02565, EC 1.2.1.8). Catalysed by betaine-aldehyde dehydrogenase: BLSMQ_0680, BLSMQ_2408. Alternatively: Betaine aldehyde + NADP+ + H2O <=> Betaine + NADPH + 2 H+ (R02566, EC 1.2.1.8). Catalysed by betaine-aldehyde dehydrogenase: BLSMQ_0680, BLSMQ_2408. Alternatively: Betaine aldehyde + Oxygen + H2O <=> Betaine + Hydrogen peroxide (R08211, EC 1.1.3.17). Catalysed by choline oxidase: BLSMQ_2409.

[Reaction sequence 29]
1) Glycine + Lipoylprotein <=> [Protein]-S8-aminomethyldihydrolipoyllysine + CO2 (R03425, EC 1.4.4.2). Catalysed by glycine cleavage system P protein (glycine dehydrogenase): BLSMQ_0431.
2) [Protein]-S8-aminomethyldihydrolipoyllysine + Tetrahydrofolate <=> Dihydrolipoylprotein + 5,10-Methylenetetrahydrofolate + Ammonia (R04125, EC 2.1.2.10). Catalysed by glycine cleavage system T protein (aminomethyltransferase): BLSMQ_0432.
3) Dihydrolipoylprotein <=> Lipoylprotein. Dihydrolipoylprotein + NAD+ <=> Lipoylprotein + NADH + H+ (R03815, EC 1.8.1.4). Catalysed by dihydrolipoyl dehydrogenase: BLSMQ_1970.
4) From the substrate of step 2: Glycine + Tetrahydrofolate <=> Ammonia + 5,10-Methylenetetrahydrofolate. Glycine + Tetrahydrofolate + NAD+ <=> 5,10-Methylenetetrahydrofolate + Ammonia + CO2 + NADH + H+ (R01221, EC 1.4.1.27). Catalysed by glycine cleavage system P protein (glycine dehydrogenase): BLSMQ_0431; dihydrolipoyl dehydrogenase: BLSMQ_1970; glycine cleavage system T protein (aminomethyltransferase): BLSMQ_0432; glycine cleavage system H protein: BLSMQ_0433, BLSMQ_2365.

[Reaction sequence 30]
1) D-Galactose <=> alpha-D-Galactose (R10619, EC 5.1.3.3). Catalysed by aldose 1-epimerase: BLSMQ_2625.
2) alpha-D-Galactose <=> alpha-D-Galactose 1-phosphate. ATP + alpha-D-Galactose <=> ADP + alpha-D-Galactose 1-phosphate (R01092, EC 2.7.1.6). Catalysed by galactokinase: BLSMQ_2623.
3) alpha-D-Galactose 1-phosphate + UDP-glucose <=> UDP-alpha-D-galactose + D-Glucose 1-phosphate. UDP-glucose + alpha-D-Galactose 1-phosphate <=> D-Glucose 1-phosphate + UDP-alpha-D-galactose (R00955, EC 2.7.7.12). Catalysed by UDPglucose--hexose-1-phosphate uridylyltransferase: BLSMQ_2624.
4) UDP-alpha-D-galactose <=> UDP-glucose. UDP-glucose <=> UDP-alpha-D-galactose (R00291, EC 5.1.3.2). Catalysed by UDP-glucose 4-epimerase: BLSMQ_3056.

[Reaction sequence 31]
1) 3-Methyl-2-oxobutanoic acid + Acetyl-CoA <=> alpha-Isopropylmalate. alpha-Isopropylmalate + CoA <=> Acetyl-CoA + 3-Methyl-2-oxobutanoic acid + H2O (R01213, EC 2.3.3.13). Catalysed by 2-isopropylmalate synthase: BLSMQ_2286.
2) alpha-Isopropylmalate => (2R,3S)-3-Isopropylmalate. alpha-Isopropylmalate <=> 2-Isopropylmaleate + H2O (R03968, EC 4.2.1.33). Catalysed by 3-isopropylmalate/(R)-2-methylmalate dehydratase large subunit: BLSMQ_2618; 3-isopropylmalate/(R)-2-methylmalate dehydratase small subunit: BLSMQ_2617. Then: (2R,3S)-3-Isopropylmalate <=> 2-Isopropylmaleate + H2O (R04001, EC 4.2.1.33). Catalysed by 3-isopropylmalate/(R)-2-methylmalate dehydratase large subunit: BLSMQ_2618; 3-isopropylmalate/(R)-2-methylmalate dehydratase small subunit: BLSMQ_2617.
3) (2R,3S)-3-Isopropylmalate <=> 4-Methyl-2-oxopentanoate. (2R,3S)-3-Isopropylmalate + NAD+ <=> (2S)-2-Isopropyl-3-oxosuccinate + NADH + H+ (R04426, EC 1.1.1.85). Catalysed by 3-isopropylmalate dehydrogenase: BLSMQ_2644. Then: 4-Methyl-2-oxopentanoate + CO2 <=> (2S)-2-Isopropyl-3-oxosuccinate (R01652). Non-enzymatic.

[Reaction sequence 32]
1) Octanoyl-[acp] <=> [Lipoyl-carrier protein E2]-N6-octanoyl-L-lysine. Octanoyl-[acp] + Lipoyl-carrier protein E2 <=> [Lipoyl-carrier protein E2]-N6-octanoyl-L-lysine + Acyl-carrier protein (R12427, EC 2.3.1.181). Catalysed by lipoyl(octanoyl) transferase: BLSMQ_1967.
2) [Lipoyl-carrier protein E2]-N6-octanoyl-L-lysine <=> Enzyme N6-(dihydrolipoyl)lysine. [Lipoyl-carrier protein E2]-N6-octanoyl-L-lysine + [Fe-S] cluster scaffold protein carrying a [4Fe-4S]2+ cluster + 2 S-Adenosyl-L-methionine + 2 Reduced [2Fe-2S] ferredoxin + 8 H+ <=> Enzyme N6-(dihydrolipoyl)lysine + [Fe-S] cluster scaffold protein + 2 Hydrogen sulfide + 4 Fe2+ + 2 L-Methionine + 2 5'-Deoxyadenosine + 2 Oxidized [2Fe-2S] ferredoxin (R12423, EC 2.8.1.8). Catalysed by lipoyl synthase: BLSMQ_1966.
3) From the substrate of step 1: Octanoyl-[acp] <=> [Glycine cleavage system H]-N6-octanoyl-L-lysine. Octanoyl-[acp] + Glycine cleavage system H <=> [Glycine cleavage system H]-N6-octanoyl-L-lysine + Acyl-carrier protein (R12428, EC 2.3.1.181). Catalysed by lipoyl(octanoyl) transferase: BLSMQ_1967.
4) [Glycine cleavage system H]-N6-octanoyl-L-lysine <=> Dihydrolipoylprotein. [Glycine cleavage system H]-N6-octanoyl-L-lysine + [Fe-S] cluster scaffold protein carrying a [4Fe-4S]2+ cluster + 2 S-Adenosyl-L-methionine + 2 Reduced [2Fe-2S] ferredoxin + 8 H+ <=> Dihydrolipoylprotein + [Fe-S] cluster scaffold protein + 2 Hydrogen sulfide + 4 Fe2+ + 2 L-Methionine + 2 5'-Deoxyadenosine + 2 Oxidized [2Fe-2S] ferredoxin (R12424, EC 2.8.1.8). Catalysed by lipoyl synthase: BLSMQ_1966.

[Reaction sequence 33]
1) GMP <=> Guanosine. GMP + H2O <=> Guanosine + Orthophosphate (R01227, EC 3.1.3.5). Catalysed by 5'-nucleotidase: BLSMQ_0977.
2) Guanosine <=> Guanine. Guanosine + Orthophosphate <=> Guanine + alpha-D-Ribose 1-phosphate (R02147, EC 2.4.2.1). Catalysed by purine-nucleoside phosphorylase: BLSMQ_2914; purine-nucleoside/S-methyl-5'-thioadenosine phosphorylase / adenosine deaminase: BLSMQ_2338.
3) Guanine <=> Xanthine. Guanine + H2O <=> Xanthine + Ammonia (R01676, EC 3.5.4.3). Catalysed by guanine deaminase: BLSMQ_0823.
4) Xanthine <=> Urate. Reaction R02103 (BLSMQ_0820, BLSMQ_0821), as in step 7 of reaction sequence 19.

[Reaction sequence 34]
1) 5-(2-Hydroxyethyl)-4-methylthiazole <=> 4-Methyl-5-(2-phosphooxyethyl)thiazole. ATP + 5-(2-Hydroxyethyl)-4-methylthiazole <=> ADP + 4-Methyl-5-(2-phosphooxyethyl)thiazole (R04448, EC 2.7.1.50). Catalysed by hydroxyethylthiazole kinase: BLSMQ_3005.
2) New starting compound: 4-Amino-5-hydroxymethyl-2-methylpyrimidine <=> 4-Amino-2-methyl-5-(phosphooxymethyl)pyrimidine. ATP + 4-Amino-5-hydroxymethyl-2-methylpyrimidine <=> ADP + 4-Amino-2-methyl-5-(phosphooxymethyl)pyrimidine (R03471, EC 2.7.1.49). Catalysed by hydroxymethylpyrimidine/phosphomethylpyrimidine kinase: BLSMQ_3003.
3) 4-Amino-2-methyl-5-(phosphooxymethyl)pyrimidine <=> 4-Amino-5-hydroxymethyl-2-methylpyrimidine diphosphate. ATP + 4-Amino-2-methyl-5-(phosphooxymethyl)pyrimidine <=> ADP + 4-Amino-5-hydroxymethyl-2-methylpyrimidine diphosphate (R04509, EC 2.7.4.7). Catalysed by hydroxymethylpyrimidine/phosphomethylpyrimidine kinase: BLSMQ_3003.
4) 4-Amino-5-hydroxymethyl-2-methylpyrimidine diphosphate + 4-Methyl-5-(2-phosphooxyethyl)thiazole <=> Thiamin monophosphate. 4-Amino-5-hydroxymethyl-2-methylpyrimidine diphosphate + 4-Methyl-5-(2-phosphooxyethyl)thiazole <=> Diphosphate + Thiamin monophosphate (R03223, EC 2.5.1.3). Catalysed by thiamine-phosphate pyrophosphorylase: BLSMQ_1602, BLSMQ_3004.

[Reaction sequence 35]
1) 3-Phospho-D-glycerate <=> 3-Phosphonooxypyruvate. 3-Phospho-D-glycerate + NAD+ <=> 3-Phosphonooxypyruvate + NADH + H+ (R01513, EC 1.1.1.95). Catalysed by D-3-phosphoglycerate dehydrogenase / 2-oxoglutarate reductase: BLSMQ_2647.
2) 3-Phosphonooxypyruvate <=> O-Phospho-L-serine. O-Phospho-L-serine + 2-Oxoglutarate <=> 3-Phosphonooxypyruvate + L-Glutamate (R04173, EC 2.6.1.52). Catalysed by phosphoserine aminotransferase: BLSMQ_3219.
3) O-Phospho-L-serine <=> L-Serine. O-Phospho-L-serine + H2O <=> L-Serine + Orthophosphate (R00582, EC 3.1.3.3). Catalysed by phosphoserine phosphatase: BLSMQ_2124.

[Reaction sequence 36]
1) Dimethylallyl diphosphate + Isopentenyl diphosphate <=> Geranyl diphosphate. Dimethylallyl diphosphate + Isopentenyl diphosphate <=> Diphosphate + Geranyl diphosphate (R01658, EC 2.5.1.1). Catalysed by geranylgeranyl diphosphate synthase, type I: BLSMQ_2358; geranylgeranyl diphosphate synthase, type II: BLSMQ_3107.
2) Geranyl diphosphate + Isopentenyl diphosphate <=> trans,trans-Farnesyl diphosphate. Geranyl diphosphate + Isopentenyl diphosphate <=> Diphosphate + trans,trans-Farnesyl diphosphate (R02003, EC 2.5.1.10). Catalysed by geranylgeranyl diphosphate synthase, type I: BLSMQ_2358; geranylgeranyl diphosphate synthase, type II: BLSMQ_3107.
3) trans,trans-Farnesyl diphosphate + Isopentenyl diphosphate <=> Geranylgeranyl diphosphate. trans,trans-Farnesyl diphosphate + Isopentenyl diphosphate <=> Diphosphate + Geranylgeranyl diphosphate (R02061, EC 2.5.1.29). Catalysed by geranylgeranyl diphosphate synthase, type I: BLSMQ_2358; geranylgeranyl diphosphate synthase, type II: BLSMQ_3107.

[Reaction sequence 37]
1) L-Glutamate <=> L-Glutamyl 5-phosphate. ATP + L-Glutamate <=> ADP + L-Glutamyl 5-phosphate (R00239, EC 2.7.2.11). Catalysed by glutamate 5-kinase: BLSMQ_1810.
2) L-Glutamyl 5-phosphate <=> L-Glutamate 5-semialdehyde. L-Glutamate 5-semialdehyde + Orthophosphate + NADP+ <=> L-Glutamyl 5-phosphate + NADPH + H+ (R03313, EC 1.2.1.41). Catalysed by glutamate-5-semialdehyde dehydrogenase: BLSMQ_1811.
3) L-Glutamate 5-semialdehyde <=> (S)-1-Pyrroline-5-carboxylate. L-Glutamate 5-semialdehyde <=> (S)-1-Pyrroline-5-carboxylate + H2O (R03314). Non-enzymatic.
4) (S)-1-Pyrroline-5-carboxylate <=> L-Proline. L-Proline + NADP+ <=> (S)-1-Pyrroline-5-carboxylate + NADPH + H+ (R01251, EC 1.5.1.2). Catalysed by pyrroline-5-carboxylate reductase: BLSMQ_1043, BLSMQ_3053.

[Reaction sequence 38]
1) Carbamoyl phosphate + L-Ornithine <=> L-Citrulline. Carbamoyl phosphate + L-Ornithine <=> Orthophosphate + L-Citrulline (R01398, EC 2.1.3.3). Catalysed by ornithine carbamoyltransferase: BLSMQ_2420.
2) L-Citrulline + L-Aspartate <=> N-(L-Arginino)succinate. ATP + L-Citrulline + L-Aspartate <=> AMP + Diphosphate + N-(L-Arginino)succinate (R01954, EC 6.3.4.5). Catalysed by argininosuccinate synthase: BLSMQ_3407.
3) N-(L-Arginino)succinate <=> L-Arginine + Fumarate. N-(L-Arginino)succinate <=> Fumarate + L-Arginine (R01086, EC 4.3.2.1). Catalysed by argininosuccinate lyase: BLSMQ_2418.

[Reaction sequence 39]
1) D-Fructose 6-phosphate <=> D-Mannose 6-phosphate. D-Mannose 6-phosphate <=> D-Fructose 6-phosphate (R00772, EC 5.3.1.8). Catalysed by mannose-6-phosphate isomerase: BLSMQ_1493.
2) D-Mannose 6-phosphate <=> D-Mannose 1-phosphate (R01818, EC 5.4.2.8). Catalysed by phosphomannomutase: BLSMQ_1504, BLSMQ_2915.
3) D-Mannose 1-phosphate <=> GDP-mannose. GTP + D-Mannose 1-phosphate <=> Diphosphate + GDP-mannose (R00885, EC 2.7.7.13). Catalysed by mannose-1-phosphate guanylyltransferase: BLSMQ_2847.

[Reaction sequence 40]
1) L-Serine <=> O-Acetyl-L-serine. L-Serine + Acetyl-CoA <=> O-Acetyl-L-serine + CoA (R00586, EC 2.3.1.30). Catalysed by serine O-acetyltransferase: BLSMQ_2670.
2) O-Acetyl-L-serine + Hydrogen sulfide <=> L-Cysteine. O-Acetyl-L-serine + Hydrogen sulfide <=> L-Cysteine + Acetate (R00897, EC 2.5.1.47). Catalysed by cysteine synthase: BLSMQ_2671.

The pathway described above: Metabolic pathways - Brevibacterium aurantiacum
KEGG pathway blin01100
